One subsystem of KBase model GCF_000340435.2, a genome-scale metabolic model of Mycobacterium haemophilum DSM 44634: 3 reactions and 3 genes.
The model file names no subsystems; reactions are grouped by the subsystem or pathway that their identifiers have in BiGG, VMH, KEGG or MetaCyc, so a group may be only a fragment of its pathway.

1. Sedoheptulose 1,7-bisphosphate D-glyceraldehyde-3-phosphate-lyase, EC 4.1.2.-, 4.1.2.13
   Sedoheptulose 1,7-bisphosphate ⇌ Glycerone-phosphate + D-Erythrose4-phosphate  (cytosol)
   Genes: B586_RS02115

2. D-Fructose 6-phosphate:D-glyceraldehyde-3-phosphate glycolaldehyde transferase, EC 2.2.1.1
   D-fructose-6-phosphate + Glyceraldehyde3-phosphate ⇌ D-Xylulose5-phosphate + D-Erythrose4-phosphate  (cytosol)
   Genes: B586_RS09015

3. D-fructose-6-phosphate D-erythrose-4-phosphate-lyase (adding phosphate; acetyl-phosphate-forming), EC 4.1.2.22
   Phosphate + D-fructose-6-phosphate → H2O + Acetylphosphate + D-Erythrose4-phosphate  (cytosol)
   Genes: B586_RS10660

Genes: B586_RS02115, B586_RS10660, B586_RS09015

Subsystem: Carbon fixation in photosynthetic organisms